AGORA2 Dorea nov ERR2230118: Transport, extracellular
Organism: Dorea nov ERR2230118
108 reactions and 104 genes.

- Acetaldehyde [extracellular space] <=> Acetaldehyde [cytosol]. Acetaldehyde Reversible Transport, no gene assigned.
- N-acetyl-D-glucosamine [extracellular space] + Phosphoenolpyruvate [cytosol] => N-acetyl-D-glucosamine 6-phosphate(2-) [cytosol] + Pyruvate [cytosol]. N-Acetyl-D-glucosamine transport via PEP:Pyr PTS (EC 2.7.1.69), encoded by (ERR2230118.contigs.RAST.CDS.865 or ERR2230118.contigs.RAST.CDS.1937) and unknown genes.
- Acetate [extracellular space] <=> Acetate [cytosol]. acetate transporter, no gene assigned.
- Adenosylcobalamin [extracellular space] + ATP [cytosol] + H2O [cytosol] => Adenosylcobalamin [cytosol] + ADP [cytosol] + H+ [cytosol] + phosphate [cytosol]. Adenosylcobalamin transport via ABC system, encoded by ERR2230118.contigs.RAST.CDS.2572 and ERR2230118.contigs.RAST.CDS.2571 and ERR2230118.contigs.RAST.CDS.2573.
- L-alanyl-L-aspartate [extracellular space] + ATP [cytosol] + H2O [cytosol] => ADP [cytosol] + L-alanyl-L-aspartate [cytosol] + H+ [cytosol] + phosphate [cytosol]. L-alanyl-L-aspartate transport via ABC system, encoded by ERR2230118.contigs.RAST.CDS.1189 or ERR2230118.contigs.RAST.CDS.1191 or ERR2230118.contigs.RAST.CDS.1190 or ERR2230118.contigs.RAST.CDS.1193.
- L-alanyl-L-glutamine [extracellular space] + ATP [cytosol] + H2O [cytosol] => ADP [cytosol] + L-alanyl-L-glutamine [cytosol] + H+ [cytosol] + phosphate [cytosol]. L-alanyl-L-glutamine transport via ABC system, encoded by ERR2230118.contigs.RAST.CDS.1189 or ERR2230118.contigs.RAST.CDS.1191 or ERR2230118.contigs.RAST.CDS.1190 or ERR2230118.contigs.RAST.CDS.1193.
- L-alanyl-L-glutamate [extracellular space] + ATP [cytosol] + H2O [cytosol] => ADP [cytosol] + L-alanyl-L-glutamate [cytosol] + H+ [cytosol] + phosphate [cytosol]. L-alanyl-L-glutamate transport via ABC system, encoded by ERR2230118.contigs.RAST.CDS.1189 or ERR2230118.contigs.RAST.CDS.1191 or ERR2230118.contigs.RAST.CDS.1190 or ERR2230118.contigs.RAST.CDS.1193.
- L-alanylglycine [extracellular space] + ATP [cytosol] + H2O [cytosol] => ADP [cytosol] + L-alanylglycine [cytosol] + H+ [cytosol] + phosphate [cytosol]. L-alanylglycine transport via ABC system, encoded by ERR2230118.contigs.RAST.CDS.1189 or ERR2230118.contigs.RAST.CDS.1191 or ERR2230118.contigs.RAST.CDS.1190 or ERR2230118.contigs.RAST.CDS.1193.
- L-alanyl-L-histidine [extracellular space] + ATP [cytosol] + H2O [cytosol] => ADP [cytosol] + L-alanyl-L-histidine [cytosol] + H+ [cytosol] + phosphate [cytosol]. L-alanyl-L-histidine transport via ABC system, encoded by ERR2230118.contigs.RAST.CDS.1189 or ERR2230118.contigs.RAST.CDS.1191 or ERR2230118.contigs.RAST.CDS.1190 or ERR2230118.contigs.RAST.CDS.1193.
- L-alanyl-L-leucine [extracellular space] + ATP [cytosol] + H2O [cytosol] => ADP [cytosol] + L-alanyl-L-leucine [cytosol] + H+ [cytosol] + phosphate [cytosol]. L-alanyl-L-leucine transport via ABC system, encoded by ERR2230118.contigs.RAST.CDS.1189 or ERR2230118.contigs.RAST.CDS.1191 or ERR2230118.contigs.RAST.CDS.1190 or ERR2230118.contigs.RAST.CDS.1193.
- L-alanyl-L-threonine [extracellular space] + ATP [cytosol] + H2O [cytosol] => ADP [cytosol] + L-alanyl-L-threonine [cytosol] + H+ [cytosol] + phosphate [cytosol]. L-alanyl-L-threonine transport via ABC system, encoded by ERR2230118.contigs.RAST.CDS.1189 or ERR2230118.contigs.RAST.CDS.1191 or ERR2230118.contigs.RAST.CDS.1190 or ERR2230118.contigs.RAST.CDS.1193.
- L-alanine [extracellular space] + Sodium [extracellular space] <=> L-alanine [cytosol] + Sodium [cytosol]. Alanine-Sodium symporter, encoded by ERR2230118.contigs.RAST.CDS.1862 or ERR2230118.contigs.RAST.CDS.1482.
- Arbutin [extracellular space] + Phosphoenolpyruvate [cytosol] => Arbutin 6-phosphate [cytosol] + Pyruvate [cytosol]. arbutin transport via PEP:Pyr PTS, encoded by (ERR2230118.contigs.RAST.CDS.865 or ERR2230118.contigs.RAST.CDS.1937) and unknown genes.
- L-arabinose [extracellular space] + ATP [cytosol] + H2O [cytosol] => ADP [cytosol] + L-arabinose [cytosol] + H+ [cytosol] + phosphate [cytosol]. L-arabinose transport via ABC system (EC 3.6.3.17), encoded by ((ERR2230118.contigs.RAST.CDS.2016 or ERR2230118.contigs.RAST.CDS.311 or ERR2230118.contigs.RAST.CDS.2439) and (ERR2230118.contigs.RAST.CDS.312 or ERR2230118.contigs.RAST.CDS.2017 or ERR2230118.contigs.RAST.CDS.2440) and (ERR2230118.contigs.RAST.CDS.2015 or ERR2230118.contigs.RAST.CDS.2438)) or (ERR2230118.contigs.RAST.CDS.2014 or ERR2230118.contigs.RAST.CDS.2826) or (ERR2230118.contigs.RAST.CDS.2123 and unknown genes.
- ATP [cytosol] + Biotin [extracellular space] + H2O [cytosol] => ADP [cytosol] + Biotin [cytosol] + H+ [cytosol] + phosphate [cytosol]. Biotin transport via ABC system, encoded by ERR2230118.contigs.RAST.CDS.2818 or ERR2230118.contigs.RAST.CDS.1427.
- calcium(2+) [extracellular space] + H+ [cytosol] => calcium(2+) [cytosol] + H+ [extracellular space]. Calcium transport via proton antiport, irreversible, no gene assigned.
- ATP [cytosol] + Cob(I)alamin [extracellular space] + H2O [cytosol] => ADP [cytosol] + Cob(I)alamin [cytosol] + H+ [cytosol] + phosphate [cytosol]. Cob(1)alamin transport via ABC system (EC 3.6.3.33), encoded by ERR2230118.contigs.RAST.CDS.2573 and ERR2230118.contigs.RAST.CDS.2571 and ERR2230118.contigs.RAST.CDS.2572 and unknown gene.
- ATP [cytosol] + Cob(II)alamin [extracellular space] + H2O [cytosol] => ADP [cytosol] + Cob(II)alamin [cytosol] + H+ [cytosol] + phosphate [cytosol]. Cob(II)alamin transport via ABC system, encoded by ERR2230118.contigs.RAST.CDS.2572 and ERR2230118.contigs.RAST.CDS.2573 and ERR2230118.contigs.RAST.CDS.2571.
- ATP [cytosol] + Cadmium [cytosol] + H2O [cytosol] => ADP [cytosol] + Cadmium [extracellular space] + H+ [cytosol] + phosphate [cytosol]. cadmium transport out via ABC system (EC 3.6.3.3, 3.6.3.46), encoded by ERR2230118.contigs.RAST.CDS.326 or ERR2230118.contigs.RAST.CDS.318 or ERR2230118.contigs.RAST.CDS.325 or ERR2230118.contigs.RAST.CDS.1137.
- cellobiose [extracellular space] + Phosphoenolpyruvate [cytosol] => 6-Phospho-beta-D-glucosyl-(1,4)-D-glucose [cytosol] + Pyruvate [cytosol]. cellobiose transport via PEPPyr PTS, encoded by (ERR2230118.contigs.RAST.CDS.2947 and (ERR2230118.contigs.RAST.CDS.2823 or ERR2230118.contigs.RAST.CDS.2946)) or ERR2230118.contigs.RAST.CDS.2948.
- ATP [cytosol] + L-cysteinylglycine [extracellular space] + H2O [cytosol] => ADP [cytosol] + L-cysteinylglycine [cytosol] + H+ [cytosol] + phosphate [cytosol]. L-cysteinylglycine transport via ABC system, encoded by ERR2230118.contigs.RAST.CDS.1189 or ERR2230118.contigs.RAST.CDS.1191 or ERR2230118.contigs.RAST.CDS.1190 or ERR2230118.contigs.RAST.CDS.1193.
- CO2 [extracellular space] <=> CO2 [cytosol]. CO2 Transporter via Diffusion, no gene assigned.
- Co2+ [cytosol] <=> Co2+ [extracellular space]. cobalt transport in/out via permease (no H+), encoded by ERR2230118.contigs.RAST.CDS.2085.
- chromate [cytosol] + H+ [extracellular space] <=> chromate [extracellular space] + H+ [cytosol]. chromate transport out via proton antiport, encoded by ERR2230118.contigs.RAST.CDS.1768 or ERR2230118.contigs.RAST.CDS.1769.
- ATP [cytosol] + L-cysteine [extracellular space] + H2O [cytosol] => ADP [cytosol] + L-cysteine [cytosol] + H+ [cytosol] + phosphate [cytosol]. L-cysteine transport via ABC system (EC 3.6.3.21), encoded by ERR2230118.contigs.RAST.CDS.2335.
- meso-2,6-Diaminoheptanedioate [extracellular space] + ATP [cytosol] + H2O [cytosol] => meso-2,6-Diaminoheptanedioate [cytosol] + ADP [cytosol] + H+ [cytosol] + phosphate [cytosol]. M-diaminopimelic acid ABC transport, no gene assigned.
- laurate [extracellular space] <=> laurate [cytosol]. Fatty acid (dodecanoate) transport via facilitated irreversible diffusion, no gene assigned.
- 2-Dehydro-3-deoxy-D-gluconate [extracellular space] + H+ [extracellular space] <=> 2-Dehydro-3-deoxy-D-gluconate [cytosol] + H+ [cytosol]. 2-dehydro-3-deoxy-D-gluconate transport via proton symport, reversible, encoded by ERR2230118.contigs.RAST.CDS.2133.
- ATP [cytosol] + 2-deoxy-D-ribose [extracellular space] + H2O [cytosol] => ADP [cytosol] + 2-deoxy-D-ribose [cytosol] + H+ [cytosol] + phosphate [cytosol]. Deoxyribose transport via ABC system, encoded by unknown gene and ERR2230118.contigs.RAST.CDS.1167 and (ERR2230118.contigs.RAST.CDS.304 or ERR2230118.contigs.RAST.CDS.1168 or ERR2230118.contigs.RAST.CDS.2057 or ERR2230118.contigs.RAST.CDS.302) and ERR2230118.contigs.RAST.CDS.1166.
- Ethanol [extracellular space] + H+ [extracellular space] <=> Ethanol [cytosol] + H+ [cytosol]. ethanol reversible transport via proton symport, no gene assigned.
- ATP [cytosol] + Fe2+ [extracellular space] + H2O [cytosol] => ADP [cytosol] + Fe2+ [cytosol] + H+ [cytosol] + phosphate [cytosol]. iron (II) transport via ABC system, encoded by ERR2230118.contigs.RAST.CDS.1130 or ERR2230118.contigs.RAST.CDS.676.
- ATP [cytosol] + Fe3+ [extracellular space] + H2O [cytosol] => ADP [cytosol] + Fe3+ [cytosol] + H+ [cytosol] + phosphate [cytosol]. iron (III) transport via ABC system (EC 3.6.3.30), no gene assigned.
- Folate [extracellular space] + H+ [extracellular space] <=> Folate [cytosol] + H+ [cytosol]. Folate Transport via Proton Symport, no gene assigned.
- Formate [extracellular space] + H+ [extracellular space] <=> Formate [cytosol] + H+ [cytosol]. formate transport in via proton symport, encoded by ERR2230118.contigs.RAST.CDS.1221.
- D-Fructose [extracellular space] + Phosphoenolpyruvate [cytosol] => D-Fructose 1-phosphate [cytosol] + Pyruvate [cytosol]. D-fructose transport via PEP:Pyr PTS, encoded by ERR2230118.contigs.RAST.CDS.2363 and unknown gene and ERR2230118.contigs.RAST.CDS.2363 and (ERR2230118.contigs.RAST.CDS.1937 or ERR2230118.contigs.RAST.CDS.865) and ERR2230118.contigs.RAST.CDS.2363.
- galactitol [extracellular space] + Phosphoenolpyruvate [cytosol] => Galactitol 1-phosphate [cytosol] + Pyruvate [cytosol]. Galactitol transport via PEP:Pyr PTS, encoded by unknown genes and (ERR2230118.contigs.RAST.CDS.1937 or ERR2230118.contigs.RAST.CDS.865) and unknown genes.
- ATP [cytosol] + D-Galactose [extracellular space] + H2O [cytosol] => ADP [cytosol] + D-Galactose [cytosol] + H+ [cytosol] + phosphate [cytosol]. D-galactose transport via ABC system (EC 3.6.3.17), encoded by ERR2230118.contigs.RAST.CDS.1465 and ERR2230118.contigs.RAST.CDS.1461 and (ERR2230118.contigs.RAST.CDS.303 or ERR2230118.contigs.RAST.CDS.1460).
- D-Glucosamine [extracellular space] + Phosphoenolpyruvate [cytosol] => D-Glucosamine 6-phosphate [cytosol] + Pyruvate [cytosol]. D-glucosamine transport via PEP:Pyr PTS, encoded by (ERR2230118.contigs.RAST.CDS.865 or ERR2230118.contigs.RAST.CDS.1937) and unknown gene.
- ATP [cytosol] + D-glucose [extracellular space] + H2O [cytosol] => ADP [cytosol] + D-glucose [cytosol] + H+ [cytosol] + phosphate [cytosol]. D-glucose transport via ABC system (EC 3.6.3.17), encoded by ((ERR2230118.contigs.RAST.CDS.312 or ERR2230118.contigs.RAST.CDS.2017 or ERR2230118.contigs.RAST.CDS.2440) and (ERR2230118.contigs.RAST.CDS.2016 or ERR2230118.contigs.RAST.CDS.311 or ERR2230118.contigs.RAST.CDS.2439) and (ERR2230118.contigs.RAST.CDS.2015 or ERR2230118.contigs.RAST.CDS.2438)) or (ERR2230118.contigs.RAST.CDS.2826 or ERR2230118.contigs.RAST.CDS.2014).
- D-glucose [extracellular space] + Phosphoenolpyruvate [cytosol] => D-Glucose 6-phosphate [cytosol] + Pyruvate [cytosol]. D-glucose transport via PEP:Pyr PTS, encoded by ((ERR2230118.contigs.RAST.CDS.1937 or ERR2230118.contigs.RAST.CDS.865) and unknown genes or (ERR2230118.contigs.RAST.CDS.300 and ERR2230118.contigs.RAST.CDS.300).
- ATP [cytosol] + L-glutamine [extracellular space] + H2O [cytosol] => ADP [cytosol] + L-glutamine [cytosol] + H+ [cytosol] + phosphate [cytosol]. L-glutamine transport via ABC system (EC 3.6.3.21), encoded by ERR2230118.contigs.RAST.CDS.494 and ERR2230118.contigs.RAST.CDS.493 and unknown gene.
- ATP [cytosol] + L-glutamate [extracellular space] + H2O [cytosol] => ADP [cytosol] + L-glutamate [cytosol] + H+ [cytosol] + phosphate [cytosol]. L-glutamate transport via ABC system (EC 3.6.3.21), encoded by ERR2230118.contigs.RAST.CDS.847 or ERR2230118.contigs.RAST.CDS.848.
- L-glutamate [extracellular space] + H+ [extracellular space] <=> L-glutamate [cytosol] + H+ [cytosol]. L-glutamate transport via proton symport, reversible, encoded by ERR2230118.contigs.RAST.CDS.1623 or ERR2230118.contigs.RAST.CDS.731.
- ATP [cytosol] + Glycyl-L-asparagine [extracellular space] + H2O [cytosol] => ADP [cytosol] + Glycyl-L-asparagine [cytosol] + H+ [cytosol] + phosphate [cytosol]. Glycyl-L-asparagine transport via ABC system, encoded by ERR2230118.contigs.RAST.CDS.1189 or ERR2230118.contigs.RAST.CDS.1191 or ERR2230118.contigs.RAST.CDS.1190 or ERR2230118.contigs.RAST.CDS.1193.
- ATP [cytosol] + Glycyl-L-aspartate [extracellular space] + H2O [cytosol] => ADP [cytosol] + Glycyl-L-aspartate [cytosol] + H+ [cytosol] + phosphate [cytosol]. Glycyl-L-aspartate transport via ABC system, encoded by ERR2230118.contigs.RAST.CDS.1189 or ERR2230118.contigs.RAST.CDS.1191 or ERR2230118.contigs.RAST.CDS.1190 or ERR2230118.contigs.RAST.CDS.1193.
- ATP [cytosol] + Gly-Cys [extracellular space] + H2O [cytosol] => ADP [cytosol] + Gly-Cys [cytosol] + H+ [cytosol] + phosphate [cytosol]. Gly-Cys ABC transporter, encoded by ERR2230118.contigs.RAST.CDS.1189 or ERR2230118.contigs.RAST.CDS.1191 or ERR2230118.contigs.RAST.CDS.1190 or ERR2230118.contigs.RAST.CDS.1193.
- Glycerol [cytosol] <=> Glycerol [extracellular space]. Glycerol Transport via Channel, encoded by ERR2230118.contigs.RAST.CDS.723.
- ATP [cytosol] + Glycyl-L-glutamine [extracellular space] + H2O [cytosol] => ADP [cytosol] + Glycyl-L-glutamine [cytosol] + H+ [cytosol] + phosphate [cytosol]. Glycyl-L-glutamine transport via ABC system, encoded by ERR2230118.contigs.RAST.CDS.1189 or ERR2230118.contigs.RAST.CDS.1191 or ERR2230118.contigs.RAST.CDS.1190 or ERR2230118.contigs.RAST.CDS.1193.
- ATP [cytosol] + Glycyl-L-glutamate [extracellular space] + H2O [cytosol] => ADP [cytosol] + Glycyl-L-glutamate [cytosol] + H+ [cytosol] + phosphate [cytosol]. Glycyl-L-glutamate transport via ABC system, encoded by ERR2230118.contigs.RAST.CDS.1189 or ERR2230118.contigs.RAST.CDS.1191 or ERR2230118.contigs.RAST.CDS.1190 or ERR2230118.contigs.RAST.CDS.1193.
- Glycylleucine [extracellular space] + H+ [extracellular space] => Glycylleucine [cytosol] + H+ [cytosol]. Transport of Glycylleucine by the Apical Pept1 Amino Acid Transporters, encoded by ERR2230118.contigs.RAST.CDS.1189 or ERR2230118.contigs.RAST.CDS.1191 or ERR2230118.contigs.RAST.CDS.1190 or ERR2230118.contigs.RAST.CDS.1193.
- ATP [cytosol] + Glycyl-L-methionine [extracellular space] + H2O [cytosol] => ADP [cytosol] + Glycyl-L-methionine [cytosol] + H+ [cytosol] + phosphate [cytosol]. Glycyl-L-methionine transport via ABC system, encoded by ERR2230118.contigs.RAST.CDS.1189 or ERR2230118.contigs.RAST.CDS.1191 or ERR2230118.contigs.RAST.CDS.1190 or ERR2230118.contigs.RAST.CDS.1193.
- ATP [cytosol] + Glycylphenylalanine [extracellular space] + H2O [cytosol] => ADP [cytosol] + Glycylphenylalanine [cytosol] + H+ [cytosol] + phosphate [cytosol]. Glycyl-L-phenylalanine transport via ABC system, encoded by ERR2230118.contigs.RAST.CDS.1189 or ERR2230118.contigs.RAST.CDS.1191 or ERR2230118.contigs.RAST.CDS.1190 or ERR2230118.contigs.RAST.CDS.1193.
- ATP [cytosol] + Glycylproline [extracellular space] + H2O [cytosol] => ADP [cytosol] + Glycylproline [cytosol] + H+ [cytosol] + phosphate [cytosol]. Glycyl-L-proline transport via ABC system, encoded by ERR2230118.contigs.RAST.CDS.1189 or ERR2230118.contigs.RAST.CDS.1191 or ERR2230118.contigs.RAST.CDS.1190 or ERR2230118.contigs.RAST.CDS.1193.
- ATP [cytosol] + Glycyl-L-tyrosine [extracellular space] + H2O [cytosol] => ADP [cytosol] + Glycyl-L-tyrosine [cytosol] + H+ [cytosol] + phosphate [cytosol]. Glycyl-L-tyrosine transport via ABC system, encoded by ERR2230118.contigs.RAST.CDS.1189 or ERR2230118.contigs.RAST.CDS.1191 or ERR2230118.contigs.RAST.CDS.1190 or ERR2230118.contigs.RAST.CDS.1193.
- Glycine [extracellular space] + Sodium [extracellular space] <=> Glycine [cytosol] + Sodium [cytosol]. glycine reversible transport via sodium symport, encoded by ERR2230118.contigs.RAST.CDS.223.
- H2O [extracellular space] <=> H2O [cytosol]. H2O Transport via Diffusion, no gene assigned.
- ATP [cytosol] + H2O [cytosol] + Protoheme [extracellular space] => ADP [cytosol] + H+ [cytosol] + Protoheme [cytosol] + phosphate [cytosol]. Heme transport via ABC system (EC 3.6.3.41), no gene assigned.
- ATP [cytosol] + H2O [cytosol] + Hg2+ [cytosol] => ADP [cytosol] + H+ [cytosol] + Hg2+ [extracellular space] + phosphate [cytosol]. Mercury (Hg+2) ABC transporter, encoded by ERR2230118.contigs.RAST.CDS.1137 or ERR2230118.contigs.RAST.CDS.325 or ERR2230118.contigs.RAST.CDS.326 or ERR2230118.contigs.RAST.CDS.318.
- ATP [cytosol] + H2O [cytosol] + L-histidine [extracellular space] => ADP [cytosol] + H+ [cytosol] + L-histidine [cytosol] + phosphate [cytosol]. L-histidine transport via ABC system (EC 3.6.3.21), encoded by ERR2230118.contigs.RAST.CDS.3038.
- Hypoxanthine [extracellular space] <=> Hypoxanthine [cytosol]. Hypoxanthine Transport, encoded by ERR2230118.contigs.RAST.CDS.1936.
- H+ [extracellular space] + L-leucine [extracellular space] <=> H+ [cytosol] + L-leucine [cytosol]. L-leucine reversible transport via proton symport, no gene assigned.
- ATP [cytosol] + H2O [cytosol] + Maltohexaose [extracellular space] => ADP [cytosol] + H+ [cytosol] + Maltohexaose [cytosol] + phosphate [cytosol]. maltohexaose transport via ABC system, encoded by ERR2230118.contigs.RAST.CDS.183.
- ATP [cytosol] + H2O [cytosol] + maltotriose [extracellular space] => ADP [cytosol] + H+ [cytosol] + maltotriose [cytosol] + phosphate [cytosol]. Maltotriose transport via ABC system (EC 3.6.3), encoded by unknown genes and ERR2230118.contigs.RAST.CDS.183 and unknown gene.
- ATP [cytosol] + H2O [cytosol] + Maltose [extracellular space] => ADP [cytosol] + H+ [cytosol] + Maltose [cytosol] + phosphate [cytosol]. maltose transport via ABC system (EC 3.6.3.19), encoded by ((ERR2230118.contigs.RAST.CDS.2438 or ERR2230118.contigs.RAST.CDS.2015) and (ERR2230118.contigs.RAST.CDS.311 or ERR2230118.contigs.RAST.CDS.2439 or ERR2230118.contigs.RAST.CDS.2016) and (ERR2230118.contigs.RAST.CDS.2440 or ERR2230118.contigs.RAST.CDS.312 or ERR2230118.contigs.RAST.CDS.2017)) or (ERR2230118.contigs.RAST.CDS.2014 or ERR2230118.contigs.RAST.CDS.2826) or (ERR2230118.contigs.RAST.CDS.183 and unknown genes.
- Maltose [extracellular space] + Phosphoenolpyruvate [cytosol] => Maltose 6-phosphate [cytosol] + Pyruvate [cytosol]. maltose transport via PEP:Pyr PTS, encoded by unknown gene and ERR2230118.contigs.RAST.CDS.300 and (ERR2230118.contigs.RAST.CDS.1937 or ERR2230118.contigs.RAST.CDS.865) and ERR2230118.contigs.RAST.CDS.300.
- D-Mannose [extracellular space] + Phosphoenolpyruvate [cytosol] => D-Mannose 6-phosphate [cytosol] + Pyruvate [cytosol]. D-mannose transport via PEP:Pyr PTS, encoded by ERR2230118.contigs.RAST.CDS.2473 or ((ERR2230118.contigs.RAST.CDS.865 or ERR2230118.contigs.RAST.CDS.1937) and unknown gene and ERR2230118.contigs.RAST.CDS.2472 and unknown genes.
- ATP [cytosol] + H2O [cytosol] + L-methionyl-L-alanine [extracellular space] => ADP [cytosol] + H+ [cytosol] + L-methionyl-L-alanine [cytosol] + phosphate [cytosol]. L-methionyl-L-alanine transport via ABC system, encoded by ERR2230118.contigs.RAST.CDS.1189 or ERR2230118.contigs.RAST.CDS.1191 or ERR2230118.contigs.RAST.CDS.1190 or ERR2230118.contigs.RAST.CDS.1193.
- Menaquinone 7 [extracellular space] => Menaquinone 7 [cytosol]. Menaquinone secretion (menaquinone 7), no gene assigned.
- D-Mannitol [extracellular space] + Phosphoenolpyruvate [cytosol] => D-Mannitol 1-phosphate [cytosol] + Pyruvate [cytosol]. mannitol transport via PEP:Pyr PTS, encoded by unknown gene and (ERR2230118.contigs.RAST.CDS.865 or ERR2230118.contigs.RAST.CDS.1937) and unknown genes.
- H+ [extracellular space] + Mn2+ [extracellular space] => H+ [cytosol] + Mn2+ [cytosol]. manganese transport in via proton symport, encoded by ERR2230118.contigs.RAST.CDS.467.
- H+ [extracellular space] + Sodium [cytosol] <=> H+ [cytosol] + Sodium [extracellular space]. Sodium Proton Antiporter (H:Na Is 1:1), encoded by ERR2230118.contigs.RAST.CDS.217 or (ERR2230118.contigs.RAST.CDS.217 and unknown gene).
- Ammonium [extracellular space] <=> Ammonium [cytosol]. Transport of Ammonium ion (EC 3.2.1.18), no gene assigned.
- NMN [extracellular space] => NMN [cytosol]. NMN permease, encoded by ERR2230118.contigs.RAST.CDS.1475.
- O2 [extracellular space] => O2 [cytosol]. O2 transport in via diffusion, no gene assigned.
- H+ [extracellular space] + octadecanoate (n-C18:0) [extracellular space] => H+ [cytosol] + octadecanoate (n-C18:0) [cytosol]. Octadecanoate transport via proton symport, no gene assigned.
- ATP [cytosol] + H2O [cytosol] + Lead [cytosol] => ADP [cytosol] + H+ [cytosol] + Lead [extracellular space] + phosphate [cytosol]. Lead (Pb+2) ABC transporter, encoded by ERR2230118.contigs.RAST.CDS.1137 or ERR2230118.contigs.RAST.CDS.325 or ERR2230118.contigs.RAST.CDS.326 or ERR2230118.contigs.RAST.CDS.318.
- H+ [extracellular space] + L-phenylalanine [extracellular space] <=> H+ [cytosol] + L-phenylalanine [cytosol]. L-phenylalanine reversible transport via proton symport, no gene assigned.
- ATP [cytosol] + H2O [cytosol] + phosphate [extracellular space] => ADP [cytosol] + H+ [cytosol] + 2 phosphate [cytosol]. phosphate transport via ABC system (EC 3.6.3.27), encoded by (ERR2230118.contigs.RAST.CDS.474 or ERR2230118.contigs.RAST.CDS.1095) and (ERR2230118.contigs.RAST.CDS.473 or ERR2230118.contigs.RAST.CDS.1096) and (ERR2230118.contigs.RAST.CDS.1093 or ERR2230118.contigs.RAST.CDS.476) and (ERR2230118.contigs.RAST.CDS.1094 or ERR2230118.contigs.RAST.CDS.475).
- 3 Sodium [extracellular space] + phosphate [extracellular space] => 3 Sodium [cytosol] + phosphate [cytosol]. PIt7ir, encoded by ERR2230118.contigs.RAST.CDS.2308 or ERR2230118.contigs.RAST.CDS.1110.
- Sodium [extracellular space] + L-proline [extracellular space] <=> Sodium [cytosol] + L-proline [cytosol]. proline transporter, encoded by ERR2230118.contigs.RAST.CDS.902.
- ATP [cytosol] + H2O [cytosol] + Putrescine [extracellular space] => ADP [cytosol] + H+ [cytosol] + phosphate [cytosol] + Putrescine [cytosol]. Putrescine-ABC transport (EC 3.6.3.31), encoded by ERR2230118.contigs.RAST.CDS.2455 and ERR2230118.contigs.RAST.CDS.2457 and unknown gene and ERR2230118.contigs.RAST.CDS.2456 and unknown genes.
- H+ [extracellular space] + Riboflavin [extracellular space] <=> H+ [cytosol] + Riboflavin [cytosol]. riboflavin transport in via proton symport reversible, encoded by ERR2230118.contigs.RAST.CDS.866.
- Phosphoenolpyruvate [cytosol] + Salicin [extracellular space] => Pyruvate [cytosol] + Salicin 6-phosphate [cytosol]. salicin transport via PEP:Pyr PTS, encoded by (ERR2230118.contigs.RAST.CDS.1937 or ERR2230118.contigs.RAST.CDS.865) and unknown genes.
- Phosphoenolpyruvate [cytosol] + D-glucitol [extracellular space] => Pyruvate [cytosol] + D-Sorbitol 6-phosphate [cytosol]. D sorbitol transport via PEPPyr PTS, encoded by unknown gene and (ERR2230118.contigs.RAST.CDS.865 or ERR2230118.contigs.RAST.CDS.1937) and unknown genes.
- ATP [cytosol] + H2O [cytosol] + Siroheme [extracellular space] => ADP [cytosol] + H+ [cytosol] + phosphate [cytosol] + Siroheme [cytosol]. Siroheme transport via ABC system, no gene assigned.
- H+ [extracellular space] + sulfate [extracellular space] <=> H+ [cytosol] + sulfate [cytosol]. sulfate transport in via proton symport, encoded by ERR2230118.contigs.RAST.CDS.60 or ERR2230118.contigs.RAST.CDS.1259 or ERR2230118.contigs.RAST.CDS.707.
- ATP [cytosol] + H2O [cytosol] + Spermidine [extracellular space] => ADP [cytosol] + H+ [cytosol] + phosphate [cytosol] + Spermidine [cytosol]. spermidine transport via ABC system (EC 3.6.3.31), encoded by unknown genes and ERR2230118.contigs.RAST.CDS.2456 and ERR2230118.contigs.RAST.CDS.2457 and ERR2230118.contigs.RAST.CDS.2455.
- H+ [extracellular space] + Succinate [extracellular space] <=> H+ [cytosol] + Succinate [cytosol]. succinate transport via proton symport, no gene assigned.
- Phosphoenolpyruvate [cytosol] + Sucrose [extracellular space] => Pyruvate [cytosol] + Sucrose 6-phosphate [cytosol]. sucrose transport via PEP:Pyr PTS (EC 2.7.1.69), encoded by unknown gene and (ERR2230118.contigs.RAST.CDS.1797 or ERR2230118.contigs.RAST.CDS.3296) and (ERR2230118.contigs.RAST.CDS.3296 or ERR2230118.contigs.RAST.CDS.1797) and (ERR2230118.contigs.RAST.CDS.865 or ERR2230118.contigs.RAST.CDS.1937).
- Phosphoenolpyruvate [cytosol] + Trehalose [extracellular space] => Pyruvate [cytosol] + alpha,alpha-Trehalose 6-phosphate [cytosol]. trehalose transport via PEP:Pyr PTS (EC 2.7.1.69), encoded by unknown genes and (ERR2230118.contigs.RAST.CDS.1937 or ERR2230118.contigs.RAST.CDS.865).
- H+ [extracellular space] + L-tryptophan [extracellular space] <=> H+ [cytosol] + L-tryptophan [cytosol]. L-tryptophan reversible transport via proton symport, no gene assigned.
- H+ [extracellular space] + tetradecanoate (n-C14:0) [extracellular space] => H+ [cytosol] + tetradecanoate (n-C14:0) [cytosol]. Tetradecanoate transport via proton symport, no gene assigned.
- H+ [extracellular space] + L-tyrosine [extracellular space] <=> H+ [cytosol] + L-tyrosine [cytosol]. L-tyrosine reversible transport via proton symport, no gene assigned.
- H+ [extracellular space] + uracil [extracellular space] => H+ [cytosol] + uracil [cytosol]. uracil transport in via proton symport, encoded by ERR2230118.contigs.RAST.CDS.2118.
- H+ [extracellular space] + Xanthine [extracellular space] => H+ [cytosol] + Xanthine [cytosol]. xanthine transport in via proton symport, encoded by ERR2230118.contigs.RAST.CDS.1789 or ERR2230118.contigs.RAST.CDS.1228.
- aldehydo-D-xylose [extracellular space] <=> aldehydo-D-xylose [cytosol]. D-Xylose Reversible Transport, encoded by ERR2230118.contigs.RAST.CDS.2632 or ERR2230118.contigs.RAST.CDS.192 or ERR2230118.contigs.RAST.CDS.191.
- ATP [cytosol] + H2O [cytosol] + Zinc [extracellular space] => ADP [cytosol] + H+ [cytosol] + phosphate [cytosol] + Zinc [cytosol]. zinc transport via ABC system (EC 3.6.3.5), encoded by unknown genes and ERR2230118.contigs.RAST.CDS.3282.
- L-glutamate [extracellular space] + Sodium [extracellular space] => L-glutamate [cytosol] + Sodium [cytosol]. Major Facilitator (Mfs) Tcdb:2.A.18.6.3, encoded by ERR2230118.contigs.RAST.CDS.1623 or ERR2230118.contigs.RAST.CDS.731 or ERR2230118.contigs.RAST.CDS.1477.
- L-arginine [extracellular space] + Ornithine [cytosol] <=> L-arginine [cytosol] + Ornithine [extracellular space]. Y+Lat2 Utilized Transport, encoded by ERR2230118.contigs.RAST.CDS.1310.
- Chloride [extracellular space] <=> Chloride [cytosol]. Major Facilitator(MFS) TCDB:2.A.1.14.6, encoded by ERR2230118.contigs.RAST.CDS.1177.
- ATP [cytosol] + Cu2+ [extracellular space] + H2O [cytosol] => ADP [cytosol] + Cu2+ [cytosol] + H+ [cytosol] + phosphate [cytosol]. Copper transport via ABC system (EC 3.6.3.4), encoded by ERR2230118.contigs.RAST.CDS.318 or ERR2230118.contigs.RAST.CDS.326 or ERR2230118.contigs.RAST.CDS.325 or ERR2230118.contigs.RAST.CDS.1137.
- ATP [cytosol] + Cu2+ [cytosol] + H2O [cytosol] => ADP [cytosol] + Cu2+ [extracellular space] + H+ [cytosol] + phosphate [cytosol]. Copper export via ATPase (EC 3.6.3, 3.6.3.4), encoded by ERR2230118.contigs.RAST.CDS.325 or ERR2230118.contigs.RAST.CDS.1137 or ERR2230118.contigs.RAST.CDS.318 or ERR2230118.contigs.RAST.CDS.326.
- potassium [extracellular space] <=> potassium [cytosol]. potassium transport via uniport reversible (facilitated diffusion), no gene assigned.
- H+ [extracellular space] + potassium [cytosol] => H+ [cytosol] + potassium [extracellular space]. potassium proton antiporter irreversible, encoded by (ERR2230118.contigs.RAST.CDS.1138 or ERR2230118.contigs.RAST.CDS.270) or ERR2230118.contigs.RAST.CDS.2579 or (ERR2230118.contigs.RAST.CDS.2578 or ERR2230118.contigs.RAST.CDS.1139 or ERR2230118.contigs.RAST.CDS.271).
- ATP [cytosol] + H2O [cytosol] + magnesium [extracellular space] => ADP [cytosol] + H+ [cytosol] + magnesium [cytosol] + phosphate [cytosol]. magnesium transport via ABC system (EC 3.6.3.2), no gene assigned.
- magnesium [cytosol] <=> magnesium [extracellular space]. magnesium transport in/out via permease (no H+), encoded by ERR2230118.contigs.RAST.CDS.2085.
- ATP [cytosol] + H2O [cytosol] + D-ribose [cytosol] => ADP [cytosol] + H+ [cytosol] + phosphate [cytosol] + D-ribose [extracellular space]. D-ribose transport out via ABC system, encoded by (ERR2230118.contigs.RAST.CDS.304 or ERR2230118.contigs.RAST.CDS.1168 or ERR2230118.contigs.RAST.CDS.302 or ERR2230118.contigs.RAST.CDS.2057) and ERR2230118.contigs.RAST.CDS.1167 and ERR2230118.contigs.RAST.CDS.1166 and unknown gene.
- ATP [cytosol] + H2O [cytosol] + D-ribose [extracellular space] => ADP [cytosol] + H+ [cytosol] + phosphate [cytosol] + D-ribose [cytosol]. D-ribose transport via ABC system (EC 3.6.3.17), encoded by ERR2230118.contigs.RAST.CDS.1167 and (ERR2230118.contigs.RAST.CDS.304 or ERR2230118.contigs.RAST.CDS.302 or ERR2230118.contigs.RAST.CDS.2057 or ERR2230118.contigs.RAST.CDS.1168) and ERR2230118.contigs.RAST.CDS.1166 and unknown gene.

Genes: ERR2230118.contigs.RAST.CDS.865, ERR2230118.contigs.RAST.CDS.1937, ERR2230118.contigs.RAST.CDS.2572, ERR2230118.contigs.RAST.CDS.2571, ERR2230118.contigs.RAST.CDS.2573, ERR2230118.contigs.RAST.CDS.1189, ERR2230118.contigs.RAST.CDS.1191, ERR2230118.contigs.RAST.CDS.1190, ERR2230118.contigs.RAST.CDS.1193, ERR2230118.contigs.RAST.CDS.1862, ERR2230118.contigs.RAST.CDS.1482, ERR2230118.contigs.RAST.CDS.2016, ERR2230118.contigs.RAST.CDS.311, ERR2230118.contigs.RAST.CDS.2439, ERR2230118.contigs.RAST.CDS.312, ERR2230118.contigs.RAST.CDS.2017, ERR2230118.contigs.RAST.CDS.2440, ERR2230118.contigs.RAST.CDS.2015, ERR2230118.contigs.RAST.CDS.2438, ERR2230118.contigs.RAST.CDS.2014, ERR2230118.contigs.RAST.CDS.2826, ERR2230118.contigs.RAST.CDS.2123, ERR2230118.contigs.RAST.CDS.2818, ERR2230118.contigs.RAST.CDS.1427, ERR2230118.contigs.RAST.CDS.326, ERR2230118.contigs.RAST.CDS.318, ERR2230118.contigs.RAST.CDS.325, ERR2230118.contigs.RAST.CDS.1137, ERR2230118.contigs.RAST.CDS.2947, ERR2230118.contigs.RAST.CDS.2823, ERR2230118.contigs.RAST.CDS.2946, ERR2230118.contigs.RAST.CDS.2948, ERR2230118.contigs.RAST.CDS.2085, ERR2230118.contigs.RAST.CDS.1768, ERR2230118.contigs.RAST.CDS.1769, ERR2230118.contigs.RAST.CDS.2335, ERR2230118.contigs.RAST.CDS.2133, ERR2230118.contigs.RAST.CDS.1167, ERR2230118.contigs.RAST.CDS.304, ERR2230118.contigs.RAST.CDS.1168, ERR2230118.contigs.RAST.CDS.2057, ERR2230118.contigs.RAST.CDS.302, ERR2230118.contigs.RAST.CDS.1166, ERR2230118.contigs.RAST.CDS.1130, ERR2230118.contigs.RAST.CDS.676, ERR2230118.contigs.RAST.CDS.1221, ERR2230118.contigs.RAST.CDS.2363, ERR2230118.contigs.RAST.CDS.1465, ERR2230118.contigs.RAST.CDS.1461, ERR2230118.contigs.RAST.CDS.303, ERR2230118.contigs.RAST.CDS.1460, ERR2230118.contigs.RAST.CDS.300, ERR2230118.contigs.RAST.CDS.494, ERR2230118.contigs.RAST.CDS.493, ERR2230118.contigs.RAST.CDS.847, ERR2230118.contigs.RAST.CDS.848, ERR2230118.contigs.RAST.CDS.1623, ERR2230118.contigs.RAST.CDS.731, ERR2230118.contigs.RAST.CDS.723, ERR2230118.contigs.RAST.CDS.223, ERR2230118.contigs.RAST.CDS.3038, ERR2230118.contigs.RAST.CDS.1936, ERR2230118.contigs.RAST.CDS.1138, ERR2230118.contigs.RAST.CDS.270, ERR2230118.contigs.RAST.CDS.2579, ERR2230118.contigs.RAST.CDS.2578, ERR2230118.contigs.RAST.CDS.1139, ERR2230118.contigs.RAST.CDS.271, ERR2230118.contigs.RAST.CDS.183, ERR2230118.contigs.RAST.CDS.2473, ERR2230118.contigs.RAST.CDS.2472, ERR2230118.contigs.RAST.CDS.467, ERR2230118.contigs.RAST.CDS.217, ERR2230118.contigs.RAST.CDS.1475, ERR2230118.contigs.RAST.CDS.474, ERR2230118.contigs.RAST.CDS.1095, ERR2230118.contigs.RAST.CDS.473, ERR2230118.contigs.RAST.CDS.1096, ERR2230118.contigs.RAST.CDS.1093, ERR2230118.contigs.RAST.CDS.476, ERR2230118.contigs.RAST.CDS.1094, ERR2230118.contigs.RAST.CDS.475, ERR2230118.contigs.RAST.CDS.2308, ERR2230118.contigs.RAST.CDS.1110, ERR2230118.contigs.RAST.CDS.902, ERR2230118.contigs.RAST.CDS.2455, ERR2230118.contigs.RAST.CDS.2457, ERR2230118.contigs.RAST.CDS.2456, ERR2230118.contigs.RAST.CDS.866, ERR2230118.contigs.RAST.CDS.60, ERR2230118.contigs.RAST.CDS.1259, ERR2230118.contigs.RAST.CDS.707, ERR2230118.contigs.RAST.CDS.1797, ERR2230118.contigs.RAST.CDS.3296, ERR2230118.contigs.RAST.CDS.2118, ERR2230118.contigs.RAST.CDS.1789, ERR2230118.contigs.RAST.CDS.1228, ERR2230118.contigs.RAST.CDS.2632, ERR2230118.contigs.RAST.CDS.192, ERR2230118.contigs.RAST.CDS.191, ERR2230118.contigs.RAST.CDS.3282, ERR2230118.contigs.RAST.CDS.1477, ERR2230118.contigs.RAST.CDS.1310, ERR2230118.contigs.RAST.CDS.1177